Butirosin and neomycin biosynthesis in Klebsiella pneumoniae subsp. pneumoniae (strain HS11286)
Subsystem of Path2Models BMID000000141062, a genome-scale metabolic model of Klebsiella pneumoniae subsp. pneumoniae (strain HS11286). It holds 3 reactions and 3 genes.
The model assigns no subsystems; reactions are grouped by the KEGG pathway of their KEGG reaction, so a group may be only a fragment of its pathway. Arrows are two-way because the pipeline did not curate directions.

1. ATP:D-glucose 6-phosphotransferase (MNXR2720_i), EC 2.7.1.1, 2.7.1.2
   H(+) + beta-D-glucose 6-phosphate(2-) + ADP <=> ATP + D-glucopyranose  (intracellular)
   Genes: KPHS_38100
   KEGG R00299

2. FMNH2:NADP+ oxidoreductase (MNXR55424_i), EC 1.5.1.-, 1.5.1.29, 1.5.1.38, 1.5.1.39
   2 H(+) + flavin mononucleotide + NADPH <=> FMNH2 + NADP(+)  (intracellular)
   Genes: KPHS_18530 or KPHS_01840
   KEGG R05706

3. FMNH2:NAD+ oxidoreductase (MNXR55427_i), EC 1.5.1.-, 1.5.1.29, 1.5.1.39, 1.5.1.41, 1.5.1.42
   2 H(+) + NADH(2-) + flavin mononucleotide <=> FMNH2 + NAD(+)  (intracellular)
   Genes: KPHS_01840 or KPHS_18530
   KEGG R05705

Genes: KPHS_38100, KPHS_18530, KPHS_01840